# 2-Oxocarboxylic acid metabolism - Latilactobacillus graminis
KEGG pathway lgm01210
Organism: Latilactobacillus graminis (Prokaryotes > Bacteria > Bacilli > Latilactobacillus)
The steps and any description are KEGG's general ones. This genome's genes are matched to them by orthology.
Class: Pathway map

2-Oxocarboxylic acids, also called 2-oxo acids and alpha-keto acids, are the most elementary set of metabolites that includes pyruvate (2-oxopropanoate), 2-oxobutanoate, oxaloacetate (2-oxosuccinate) and 2-oxoglutarate. This diagram illustrates the architecture of chain extension and modification reaction modules for 2-oxocarboxylic acids. The chain extension module RM001 is a tricarboxylic pathway where acetyl-CoA derived carbon is used to extend the chain length by one. The chain modification modules RM002 (including RM032) and RM033, together with a reductive amination step (RC00006 or RC00036), generate basic and branched-chain amino acids, respectively. The modification module RM030 is used in the biosynthesis of glucosinolates, a class of plant secondary metabolites, for conversion to oxime followed by addition of thio-glucose moiety. Furthermore, the chain extension from 2-oxoadipate to 2-oxosuberate is followed by coenzyme B biosynthesis in methonogenic archaea.

Reactions
- Pyruvate => (S)-2-Acetolactate. (S)-2-Acetolactate + CO2 <=> 2 Pyruvate (R00226, EC 2.2.1.6). Catalysed by acetolactate synthase I/II/III large subunit: alsS (LG542_05060).
- 2-Oxobutanoate => (S)-2-Aceto-2-hydroxybutanoate. Pyruvate + 2-Oxobutanoate <=> (S)-2-Aceto-2-hydroxybutanoate + CO2 (R08648, EC 2.2.1.6). Catalysed by acetolactate synthase I/II/III large subunit: alsS.
- 2-Oxoglutarate => Succinyl-CoA. 2-Oxoglutarate + CoA + NAD+ <=> Succinyl-CoA + CO2 + NADH + H+ (R08549, EC 1.2.1.105). Catalysed by dihydrolipoyl dehydrogenase: lpdA (LG542_05555).
- 2-Oxoadipate => Glutaryl-CoA. 2-Oxoadipate + CoA + NAD+ <=> Glutaryl-CoA + CO2 + NADH + H+ (R01933, EC 1.2.1.-). Catalysed by dihydrolipoyl dehydrogenase: lpdA.
- Pyruvate => Acetyl-CoA. Pyruvate + CoA + NAD+ <=> Acetyl-CoA + CO2 + NADH + H+ (R00209, EC 1.2.1.104). Catalysed by pyruvate dehydrogenase E1 component subunit alpha: pdhA (LG542_05570); pyruvate dehydrogenase E1 component subunit beta: LG542_05565; dihydrolipoyl dehydrogenase: lpdA; pyruvate dehydrogenase E2 component (dihydrolipoyllysine-residue acetyltransferase): LG542_05560.
- (S)-2-Acetolactate => (R)-Acetoin. (S)-2-Acetolactate <=> (R)-Acetoin + CO2 (R02948, EC 4.1.1.5). Catalysed by acetolactate decarboxylase: budA (LG542_05055).
- 3-Methyl-2-oxobutanoic acid => 2-Methylpropanoyl-CoA. 3-Methyl-2-oxobutanoic acid + CoA + NAD+ <=> 2-Methylpropanoyl-CoA + CO2 + NADH + H+ (R01210, EC 1.2.1.25). Catalysed by dihydrolipoyl dehydrogenase: lpdA.
- (S)-3-Methyl-2-oxopentanoic acid => (S)-2-Methylbutanoyl-CoA. (S)-3-Methyl-2-oxopentanoic acid + CoA + NAD+ <=> (S)-2-Methylbutanoyl-CoA + CO2 + NADH + H+ (R03171, EC 1.2.1.25). Catalysed by dihydrolipoyl dehydrogenase: lpdA.
- 4-Methyl-2-oxopentanoate => 3-Methylbutanoyl-CoA. 4-Methyl-2-oxopentanoate + CoA + NAD+ <=> 3-Methylbutanoyl-CoA + CO2 + NADH + H+ (R01651, EC 1.2.1.25). Catalysed by dihydrolipoyl dehydrogenase: lpdA.

Modules complete in this genome
- Pyruvate oxidation, pyruvate => acetyl-CoA (M00307)
